One subsystem of Streptococcus_pyogenes_MGAS6180_SEED_model (yw595/SEED), a genome-scale metabolic model of Streptococcus pyogenes MGAS6180: 14 reactions and 12 genes.
The model file names no subsystems; reactions are grouped by the subsystem or pathway that their identifiers have in BiGG, VMH, KEGG or MetaCyc, so a group may be only a fragment of its pathway.

reaction | equation | compartment | EC | gene rule | PMID
chorismate:L-glutamine aminotransferase | L-Glutamine + Chorismate <-> L-Glutamate + ADC | cytosol | 2.6.1.85 | peg.497 and peg.498 | -
Tetrahydrofolate:L-glutamate gamma-ligase (ADP-forming) | ATP + L-Glutamate + Tetrahydrofolate -> ADP + Phosphate + H+ + THF-L-glutamate | cytosol | 6.3.2.17 | (peg.1181) or (peg.993) | -
7,8-dihydropteroate:L-glutamate ligase (ADP-forming) | ATP + L-Glutamate + Dihydropteroate -> ADP + Phosphate + H+ + Dihydrofolate | cytosol | 6.3.2.17 | (peg.1181) or (peg.993) | -
5,6,7,8-Tetrahydrofolate:NADP+ oxidoreductase | NADP + Tetrahydrofolate <-> NADPH + H+ + Dihydrofolate | cytosol | 1.5.1.3 | peg.1053 | -
Dihydrofolate:NADP+ oxidoreductase | NADP + Dihydrofolate <-> NADPH + H+ + Folate | cytosol | 1.5.1.3 | peg.1053 | -
4-amino-4-deoxychorismate pyruvate-lyase | ADC -> Pyruvate + H+ + ABEE | cytosol | 4.1.3.38 | peg.497 | -
2-Amino-4-hydroxy-6-hydroxymethyl-7,8-dihydropteridine:4- | ABEE + 6-hydroxymethyl dihydropterin <-> H2O + Dihydropteroate | cytosol | 2.5.1.15 | peg.1183 | -
2-Amino-4-hydroxy-6-hydroxymethyl-7,8-dihydropteridine- | ABEE + 2-Amino-4-hydroxy-6-hydroxymethyl-7-8-dihydropteridinediphosphate -> PPi + Dihydropteroate | cytosol | 2.5.1.15 | peg.1183 | -
2-Amino-4-hydroxy-6-(D-erythro-1,2,3-trihydroxypropyl)-7,8- | Dihydroneopterin <-> Glycolaldehyde + 6-hydroxymethyl dihydropterin | cytosol | 4.1.2.25 | peg.1184 | -
ATP:2-amino-4-hydroxy-6-hydroxymethyl-7,8-dihydropteridine | ATP + 6-hydroxymethyl dihydropterin <-> AMP + 2-Amino-4-hydroxy-6-hydroxymethyl-7-8-dihydropteridinediphosphate | cytosol | 2.7.6.3 | peg.1185 | -
5,10-Methylenetetrahydrofolate:glycine hydroxymethyltransferase | H2O + Glycine + 5-10-Methylenetetrahydrofolate <-> L-Serine + Tetrahydrofolate | cytosol | 2.1.2.1 | peg.1225 | -
Formate:tetrahydrofolate ligase (ADP-forming) | ATP + Formate + Tetrahydrofolate <-> ADP + Phosphate + 10-Formyltetrahydrofolate | cytosol | 3.5.4.9 | (peg.1283) or (peg.677) | -
5,10-Methenyltetrahydrofolate 5-hydrolase(decyclizing) | H2O + 5-10-Methenyltetrahydrofolate <-> H+ + 10-Formyltetrahydrofolate | cytosol | 6.3.4.3 | (peg.1283) or (peg.1554) or (peg.677) | -
5,10-methylenetetrahydrofolate:NADP+ oxidoreductase | NADP + 5-10-Methylenetetrahydrofolate <-> NADPH + 5-10-Methenyltetrahydrofolate | cytosol | 1.5.1.5 | peg.1554 | -

Genes: peg.497, peg.498, peg.1183, peg.1184, peg.1225, peg.1554, peg.1181, peg.993, peg.1053, peg.1185, peg.1283, peg.677

Subsystem: Folate Biosynthesis